Pathway: Ubiquinone and other terpenoid-quinone biosynthesis - Wolbachia endosymbiont of Listronotus oregonensis
KEGG pathway welo00130
Organism: Wolbachia endosymbiont of Listronotus oregonensis (Prokaryotes > Bacteria > Alphaproteobacteria > Wolbachia)
The steps and any description are KEGG's general ones. This genome's genes are matched to them by orthology.
Class: Metabolism > Metabolism of cofactors and vitamins

## Ubiquinone biosynthesis, prokaryotes, chorismate (+ polyprenyl-PP) => ubiquinol (module M00117, partly present)
1) Chorismate <=> 4-Hydroxybenzoate. Reaction R01302. No gene is listed for this step.
2) 4-Hydroxybenzoate + all-trans-Polyprenyl diphosphate => 4-Hydroxy-3-polyprenylbenzoate. Reaction R05000. No gene is listed for this step.
3) 4-Hydroxy-3-polyprenylbenzoate => 2-Polyprenylphenol. 2-Polyprenylphenol + CO2 <=> 4-Hydroxy-3-polyprenylbenzoate (R04985, EC 4.1.1.98). Catalysed by 4-hydroxy-3-polyprenylbenzoate decarboxylase: NMD99_06800; flavin prenyltransferase: NMD99_03860.
4) 2-Polyprenylphenol => 2-Polyprenyl-6-hydroxyphenol. Reaction R08768. No gene is listed for this step.
5) 2-Polyprenyl-6-hydroxyphenol => 2-Polyprenyl-6-methoxyphenol. 2-Polyprenyl-6-hydroxyphenol + S-Adenosyl-L-methionine <=> 2-Polyprenyl-6-methoxyphenol + S-Adenosyl-L-homocysteine (R08769, EC 2.1.1.222). Catalysed by 2-polyprenyl-6-hydroxyphenyl methylase / 3-demethylubiquinone-9 3-methyltransferase: ubiG (NMD99_03440).
6) 2-Polyprenyl-6-methoxyphenol => 2-Methoxy-6-all-trans-polyprenyl-1,4-benzoquinol. 2-Polyprenyl-6-methoxyphenol + Oxygen <=> 2-Methoxy-6-all-trans-polyprenyl-1,4-benzoquinol + H2O (R12658, EC 1.14.13.-). Catalysed by 2-octaprenyl-6-methoxyphenol hydroxylase: ubiH (NMD99_01705).
7) 2-Methoxy-6-all-trans-polyprenyl-1,4-benzoquinol => 5-Methoxy-2-methyl-3-(all-trans-polyprenyl)benzene-1,4-diol. S-Adenosyl-L-methionine + 2-Methoxy-6-all-trans-polyprenyl-1,4-benzoquinol <=> S-Adenosyl-L-homocysteine + 5-Methoxy-2-methyl-3-(all-trans-polyprenyl)benzene-1,4-diol (R09737, EC 2.1.1.201). Catalysed by demethylmenaquinone methyltransferase / 2-methoxy-6-polyprenyl-1,4-benzoquinol methylase: ubiE (NMD99_01010).
8) 5-Methoxy-2-methyl-3-(all-trans-polyprenyl)benzene-1,4-diol => 3-Demethylubiquinol. 5-Methoxy-2-methyl-3-(all-trans-polyprenyl)benzene-1,4-diol + Reduced acceptor + Oxygen <=> 3-Demethylubiquinol + Acceptor + H2O (R12067, EC 1.14.99.60). Catalysed by 3-demethoxyubiquinol 3-hydroxylase: NMD99_06540.
9) 3-Demethylubiquinol => Ubiquinol. S-Adenosyl-L-methionine + 3-Demethylubiquinol <=> S-Adenosyl-L-homocysteine + Ubiquinol (R12657, EC 2.1.1.64). Catalysed by 2-polyprenyl-6-hydroxyphenyl methylase / 3-demethylubiquinone-9 3-methyltransferase: ubiG.

## Further reactions
Demethylmenaquinol => Menaquinol. Demethylmenaquinol + S-Adenosyl-L-methionine <=> Menaquinol + S-Adenosyl-L-homocysteine (R09736, EC 2.1.1.163). Catalysed by demethylmenaquinone methyltransferase / 2-methoxy-6-polyprenyl-1,4-benzoquinol methylase: ubiE.
Links 2-Polyprenyl-3-methyl-6-methoxy-1,4-benzoquinone and 2-Polyprenyl-3-methyl-5-hydroxy-6-methoxy-1,4-benzoquinone. 2-Polyprenyl-3-methyl-6-methoxy-1,4-benzoquinone + Reduced acceptor + Oxygen <=> 2-Polyprenyl-3-methyl-5-hydroxy-6-methoxy-1,4-benzoquinone + Acceptor + H2O (R08775, EC 1.14.13.-). Catalysed by 3-demethoxyubiquinol 3-hydroxylase: NMD99_06540.
2-Polyprenyl-6-methoxyphenol + Oxygen <=> 2-Polyprenyl-6-methoxy-1,4-benzoquinone + H2O (R08773, EC 1.14.13.-). Catalysed by 2-octaprenyl-6-methoxyphenol hydroxylase: ubiH.
2-Polyprenyl-6-methoxy-1,4-benzoquinone + S-Adenosyl-L-methionine <=> 2-Polyprenyl-3-methyl-6-methoxy-1,4-benzoquinone + S-Adenosyl-L-homocysteine (R08774). Catalysed by demethylmenaquinone methyltransferase / 2-methoxy-6-polyprenyl-1,4-benzoquinol methylase: ubiE.
